One subsystem of KBase model GCF_000012545.1, a genome-scale metabolic model of Methanosphaera stadtmanae DSM 3091: 10 reactions and 2 genes.
The model file names no subsystems; reactions are grouped by the subsystem or pathway that their identifiers have in BiGG, VMH, KEGG or MetaCyc, so a group may be only a fragment of its pathway.

1. chorismate:L-glutamine aminotransferase, EC 2.6.1.85
   L-Glutamine + Chorismate ⇌ L-Glutamate + ADC  (cytosol)
   Genes: MSP_RS05305

2. 7,8-dihydropteroate:L-glutamate ligase (ADP-forming), EC 6.3.2.12, 6.3.2.17
   ATP + L-Glutamate + Dihydropteroate → ADP + Phosphate + H+ + Dihydrofolate  (cytosol)

3. 4-amino-4-deoxychorismate pyruvate-lyase, EC 4.1.3.38
   ADC → Pyruvate + H+ + ABEE  (cytosol)

4. 2-amino-4-hydroxy-6-hydroxymethyl-7,8-dihydropteridine:4-aminobenzoate 2-amino-4-hydroxydihydropteridine-6-methenyltransferase, EC 2.5.1.15
   ABEE + 6-hydroxymethyl dihydropterin → H2O + Dihydropteroate  (cytosol)

5. GTP 8,9-hydrolase, EC 3.5.4.16
   H2O + GTP → Formamidopyrimidine nucleoside triphosphate  (cytosol)
   Genes: mptA

6. formamidopyrimidine nucleoside triphosphate amidohydrolase, EC 3.5.4.16
   H2O + Formamidopyrimidine nucleoside triphosphate ⇌ Formate + H+ + 2,5-Diaminopyrimidine nucleoside triphosphate  (cytosol)
   Genes: mptA

7. 2,5-Diaminopyrimidine nucleoside triphosphate mutase, EC 3.5.4.16
   2,5-Diaminopyrimidine nucleoside triphosphate ⇌ 2,5-Diamino-6-(5'-triphosphoryl-3',4'-trihydroxy-2'-oxopentyl)- amino-4-oxopyrimidine  (cytosol)
   Genes: mptA

8. 2-Amino-4-hydroxy-6-(erythro-1,2,3-trihydroxypropyl) dihydropteridine triphosphate hydrolase, EC 3.5.4.16
   2,5-Diamino-6-(5'-triphosphoryl-3',4'-trihydroxy-2'-oxopentyl)- amino-4-oxopyrimidine → H2O + 7,8-Dihydroneopterin 3'-triphosphate  (cytosol)
   Genes: mptA

9. 2-Amino-4-hydroxy-6-(erythro-1,2,3-trihydroxypropyl) dihydropteridine triphosphate phosphohydrolase (alkaline optimum), EC 3.1.3.1
   3 H2O + 7,8-Dihydroneopterin 3'-triphosphate → 3 Phosphate + 3 H+ + Dihydroneopterin  (cytosol)

10. 2-amino-4-hydroxy-6-(D-erythro-1,2,3-trihydroxypropyl)-7,8-dihydropteridine glycolaldehyde-lyase, EC 4.1.2.25
   Dihydroneopterin → Glycolaldehyde + 6-hydroxymethyl dihydropterin  (cytosol)

Genes: mptA, MSP_RS05305

Subsystem: Folate biosynthesis